A KEGG organism pathway
Organism: Burkholderia sp. HB1 (Prokaryotes > Bacteria > Betaproteobacteria > Burkholderia)
The steps and any description are KEGG's general ones. This genome's genes are matched to them by orthology.

Reactions
Trinitrotoluene => 4-Hydroxylamino-2,6-dinitrotoluene. Trinitrotoluene + 2 NADPH + 2 H+ <=> 4-Hydroxylamino-2,6-dinitrotoluene + 2 NADP+ + H2O (R08014, EC 1.-.-.-). Catalysed by N-ethylmaleimide reductase: AC233_06125, AC233_20945.
Trinitrotoluene => 4-Hydroxylamino-2,6-dinitrotoluene. Trinitrotoluene + 2 NADH + 2 H+ <=> 4-Hydroxylamino-2,6-dinitrotoluene + 2 NAD+ + H2O (R08017, EC 1.-.-.-). Catalysed by N-ethylmaleimide reductase: AC233_06125, AC233_20945.
Trinitrotoluene => 2-Hydroxylamino-4,6-dinitrotoluene. Trinitrotoluene + 2 NADH + 2 H+ <=> 2-Hydroxylamino-4,6-dinitrotoluene + 2 NAD+ + H2O (R08042, EC 1.-.-.-). Catalysed by N-ethylmaleimide reductase: AC233_06125, AC233_20945.
2,4-Dinitrotoluene => 4-Methyl-5-nitrocatechol. 2,4-Dinitrotoluene + NADH + Oxygen + H+ <=> 4-Methyl-5-nitrocatechol + NAD+ + Nitrite (R09233, EC 1.14.12.24). Catalysed by naphthalene 1,2-dioxygenase ferredoxin component: AC233_10895; naphthalene 1,2-dioxygenase subunit alpha: AC233_10850, AC233_11010; naphthalene 1,2-dioxygenase ferredoxin reductase component: AC233_10920.

This pathway is Nitrotoluene degradation - Burkholderia sp. HB1.
KEGG pathway buq00633
Class: Metabolism > Xenobiotics biodegradation and metabolism
